One subsystem of new_model_v2 (LewisLabUCSD/celegans_reconciliation), a genome-scale metabolic model of an organism or community that the file does not name: 13 reactions and 84 genes.

1. beta-carotene 15,15'-monooxygenase
   O2 + beta-Carotene → 2 Retinal  (cytosol)
   Genes: Y46G5A.24

2. retinol: NADP+ oxidoreductase
   NADP+ + all-trans-retinol ⇌ H+ + NADPH + Retinal  (cytosol)
   Genes: (F54F3.4 or F36H9.3) or C27D8.4

3. retinol:NAD+ oxidoreductase
   NAD+ + all-trans-retinol ⇌ H+ + NADH + Retinal  (cytosol)
   Genes: ((H24K24.3 or Y50D4C.2) or (D2063.1 or K12G11.3 or K12G11.4)) or (T11F9.11 or T02E1.5)

4. all trans retinal demand
   Retinal →  (cytosol)
   Genes: NA

5. retinol isomerase (9-cis)
   all-trans-retinol ⇌ 9-cis-retinol  (cytosol)
   Genes: unknown gene

6. retinol dehydrogenase (9-cis,NADH)
   NADP+ + 9-cis-retinol ⇌ H+ + NADPH + cis-9-retinal  (cytosol)
   Genes: (F54F3.4 or F36H9.3) or C27D8.4

7. cis-retinal demand
   cis-9-retinal →  (cytosol)
   Genes: NA

8. Palmitoyl-CoA:retinol O-acyltransferase
   Palmitoyl-CoA (n-C16:0CoA) + all-trans-retinol ⇌ CoA + all-trans-retinyl palmitate  (cytosol)
   Genes: H19N07.4

9. all-trans-retinyl ester acylhydrolase, 11-cis-retinol forming
   H2O + all-trans-retinyl palmitate ⇌ H+ + Hexadecanoate (n-C16:0) + cis-11-retinol  (cytosol)
   Genes: F53C3.12

10. Palmitoyl-CoA:retinol O-acyltransferase (cis)
   Palmitoyl-CoA (n-C16:0CoA) + cis-11-retinol ⇌ CoA + 11-cis-Retinyl palmitate  (cytosol)
   Genes: H19N07.4

11. cis-retinyl ester demand
   11-cis-Retinyl palmitate →  (cytosol)
   Genes: NA

12. all trans retinyl ester demand
   all-trans-retinyl palmitate →  (cytosol)
   Genes: NA

13. UDP-glucuronate-retinol glucuronyltransferase
   UDP-D-glucuronate + Retinoate → UDP + retinoyl glucuronide  (cytosol)
   Genes: C03A7.13 or C55H1.1 or F10D2.12 or F54C1.1 or H10D18.6 or H23N18.4 or K04A8.10 or AC3.7 or AC3.70 or AC3.71 or AC3.72 or AC3.73 or AC3.74 or AC3.75 or AC3.76 or AC3.77 or AC3.78 or AC3.79 or AC3.8 or AC3.80 or AC3.81 or AC3.82 or AC3.83 or AC3.84 or AC3.85 or AC3.86 or AC3.87 or AC3.89 or ZC455.3 or T01G5.2 or ZC455.31 or ZC455.32 or C35A5.2 or F29F11.2 or ZC455.35 or ZC455.36 or ZC455.37 or ZC455.38 or ZC455.39 or ZC455.5 or ZC455.50 or ZC455.51 or ZC455.52 or F01D4.1 or F01D4.2 or ZC455.55 or ZC455.56 or R04B5.9 or ZC455.58 or AC3.2 or ZC455.6 or T07C5.1 or ZC455.61 or ZC455.62 or ZC455.63 or T25B9.7 or T04H1.7 or T04H1.8 or F35H8.6 or R11A8.3 or ZC455.4 or C07A9.6 or ZC455.41 or M88.1 or ZC455.43 or ZC455.44 or F08G5.5 or C13D9.9 or H23N18.3 or T19H12.1

Genes: Y46G5A.24, F53C3.12, F54F3.4, F36H9.3, C27D8.4, H24K24.3, Y50D4C.2, D2063.1, K12G11.3, K12G11.4, T11F9.11, T02E1.5, H19N07.4, C03A7.13, C55H1.1, F10D2.12, F54C1.1, H10D18.6, H23N18.4, K04A8.10, AC3.7, AC3.70, AC3.71, AC3.72, AC3.73, AC3.74, AC3.75, AC3.76, AC3.77, AC3.78, AC3.79, AC3.8, AC3.80, AC3.81, AC3.82, AC3.83, AC3.84, AC3.85, AC3.86, AC3.87, AC3.89, ZC455.3, T01G5.2, ZC455.31, ZC455.32, C35A5.2, F29F11.2, ZC455.35, ZC455.36, ZC455.37, ZC455.38, ZC455.39, ZC455.5, ZC455.50, ZC455.51, ZC455.52, F01D4.1, F01D4.2, ZC455.55, ZC455.56, R04B5.9, ZC455.58, AC3.2, ZC455.6, T07C5.1, ZC455.61, ZC455.62, ZC455.63, T25B9.7, T04H1.7, T04H1.8, F35H8.6, R11A8.3, ZC455.4, C07A9.6, ZC455.41, M88.1, ZC455.43, ZC455.44, F08G5.5, C13D9.9, H23N18.3, T19H12.1, NA

Subsystem: Retinol metabolism